methanofuran biosynthesis in an organism or community that the file does not name
Subsystem of bin31.fa_assembly.RAST.mdl (vicru93/Community-scale-metabolic-modelling-in-AD), a genome-scale metabolic model of an organism or community that the file does not name. It holds 6 reactions and 5 genes.
The model file names no subsystems; reactions are grouped by the subsystem or pathway that their identifiers have in BiGG, VMH, KEGG or MetaCyc, so a group may be only a fragment of its pathway.

1. [c0] (rxn43971_c0), EC 4.2.3.153
   2 Glyceraldehyde3-phosphate -> 2 H2O + Phosphate + (4-formyl-2-furyl)methyl phosphate  (cytosol)
   Genes: bin31.fa_assembly.RAST.CDS.49

2. rxn47122_c0, EC 2.6.1.108
   L-Alanine + (4-formyl-2-furyl)methyl phosphate -> Pyruvate + 2-methylamine-furan phosphate  (cytosol)

3. [c0] (rxn48557_c0), EC 2.7.4.31
   ATP + H+ + 2-methylamine-furan phosphate <-> ADP + 5-(aminomethyl)-3-furanmethanol diphosphate  (cytosol)
   Genes: bin31.fa_assembly.RAST.CDS.2118_mRNA and bin31.fa_assembly.RAST.CDS.2118

4. [c0] (rxn41725_c0), EC 2.5.1.131
   (2S)-2-azaniumyl-5-{[2-(4-hydroxyphenyl)ethyl]amino}-5-oxopentanoate + 5-(aminomethyl)-3-furanmethanol diphosphate -> PPi + H+ + (2S)-2-azaniumyl-5-{[2-(4-{[5-(azaniumylmethyl)furan-3-yl]methoxy}phenyl)ethyl]amino}-5-oxopentanoate  (cytosol)
   Genes: bin31.fa_assembly.RAST.CDS.1782_mRNA and bin31.fa_assembly.RAST.CDS.1782

5. rxn42902_c0
   2 L-Glutamate + (2S)-2-azaniumyl-5-{[2-(4-{[5-(azaniumylmethyl)furan-3-yl]methoxy}phenyl)ethyl]amino}-5-oxopentanoate -> 2 H2O + methanofuran b  (cytosol)

6. rxn47516_c0, EC 6.3.4.24
   ATP + L-Glutamate + Tyramine -> ADP + Phosphate + H+ + (2S)-2-azaniumyl-5-{[2-(4-hydroxyphenyl)ethyl]amino}-5-oxopentanoate  (cytosol)